Listeria_grayi_DSM_20601 (opencobra/cobratoolbox), a genome-scale metabolic model of Listeria grayi DSM 20601: subsystems with one or two reactions

Benzoate degradation
1. 4-oxalocrotonate tautomerase (2HMCOXT)
   2-Hydroxymuconate ⇌ 4-Oxalocrotonate  (cytosol)
   Genes: 525367.9.peg.2153

Tropane, piperidine and pyridine alkaloid biosynthesis
1. 2-Aminoadipate 6-semialdehyde (AADSACYCL), EC 1.2.1.31, 1.4.1.18
   L-allysine → proton + Water + 1-piperideine-6-carboxylate  (cytosol)

Biotin metabolism
1. biotin-[acetyl-CoA-carboxylase] ligase, irreversible (BACCLi)
   Diphosphate + Biotinyl-5'-AMP → proton + ATP + Biotin  (cytosol)
   Genes: 525367.9.peg.1733
2. biotin-carboxyl-carrier-protein:carbon-dioxide ligase (ADP-forming) (BTNCLi)
   ATP + Holocarboxylase (biotin covalent bound to Lys residue of apoC) + Bicarbonate → proton + hydrogenphosphate + Carboxybiotin-carboxyl-carrier protein + ADP  (cytosol)
   Genes: 525367.9.peg.1733 and 525367.9.peg.546 and 525367.9.peg.547

Aminobenzoate degradation
1. Acylamide aminohydrolase (BZAMAH)
   Water + Benzamide → Ammonium + benzoate  (cytosol)
   Genes: 525367.9.peg.1183

Nitrogen metabolism
1. carbamate hydro-lyase (CBMTHL2)
   2 proton + Carbamate ⇌ carbon dioxide + Ammonium  (cytosol)

Oxidative phosphorylation
1. Cytochrome oxidase, proton pump (Menaquinol) (CYOmq)
   4 proton [cytosol] + 0.5 O2 [cytosol] + Menaquinol 8 [cytosol] → Water [cytosol] + 4 proton [extracellular space] + Menaquinone 8 [cytosol]
   Genes: HMPREF0556_10284 and HMPREF0556_10283 and HMPREF0556_10282 and HMPREF0556_10281
2. inorganic diphosphatase (PPA), EC 3.6.1.1
   Water + Diphosphate → proton + 2 hydrogenphosphate  (cytosol)
   Genes: 525367.9.peg.2259 or 525367.9.peg.453

tRNA Charging
1. glutamyl-tRNA reductase (GLUTRR), EC 1.2.1.70
   proton + Nicotinamide adenine dinucleotide phosphate - reduced + L-Glutamyl-tRNA(Glu) → Nicotinamide adenine dinucleotide phosphate + L-Glutamate 1-semialdehyde + tRNA (Glu)  (cytosol)
   Genes: 525367.9.peg.328
2. Glutamyl-tRNA synthetase (GLUTRS), EC 6.1.1, 6.1.1.17, 6.1.1.24
   ATP + L-glutamate(1-) + tRNA (Glu) → AMP + Diphosphate + L-Glutamyl-tRNA(Glu)  (cytosol)
   Genes: 525367.9.peg.1015

Miscellaneous
1. carboxylic acid dissociation (H2CO3D)
   Water + carbon dioxide ⇌ proton + Bicarbonate  (cytosol)
   Genes: 525367.9.peg.1568

Biosynthesis of siderophore group nonribosomal peptides
1. isochorismatase (ICHORT), EC 3.3.2.1
   Water + Isochorismate → pyruvate + 2,3-Dihydro-2,3-dihydroxybenzoate  (cytosol)
   Genes: 525367.9.peg.1268 or 525367.9.peg.454

Lipoate metabolism
1. RE1944 (RE1944C), EC 2.7.7.63, 6.3.1.20
   ATP + Lipoate ⇌ Diphosphate + lipoyl-AMP(1-)  (cytosol)
   Genes: 525367.9.peg.2151 or 525367.9.peg.767 or 525367.9.peg.943

Others
1. RE3351C
   Water + 5-Hydroxyisourate ⇌ carbon dioxide + (R)-Allantoin  (cytosol)
2. Peptide-methionine thioredoxin-disulfide S-oxidoreductase (TRDOXOX)
   Water + Oxidized thioredoxin + Peptide-L-methionine ⇌ Reduced thioredoxin + Peptide-L-methionine (R)-S-oxide  (cytosol)
   Genes: 525367.9.peg.1036

Vitamin B12 metabolism
1. uroporphyrinogen methyltransferase (UPP3MT), EC 2.1.1.107
   2 S-Adenosyl-L-methionine + Uroporphyrinogen III → proton + 2 S-Adenosyl-L-homocysteine + dihydrosirohydrochlorin  (cytosol)
   Genes: 525367.9.peg.1561
2. sirohydrochlorin dehydrogenase (NAD) (SHCHD2), EC 1.3.1.76
   Nicotinamide adenine dinucleotide + dihydrosirohydrochlorin → proton + Nicotinamide adenine dinucleotide - reduced + sirohydrochlorin  (cytosol)
   Genes: 525367.9.peg.1561

Sulfur metabolism
1. Thioredoxin reductase (EC 1.8.1.9) (TRDRr)
   proton + Nicotinamide adenine dinucleotide phosphate - reduced + Oxidized thioredoxin ⇌ Nicotinamide adenine dinucleotide phosphate + Reduced thioredoxin  (cytosol)
   Genes: 525367.9.peg.1684 or 525367.9.peg.2262 or 525367.9.peg.2362